AGORA2 Staphylococcus aureus M0326: Beta-alanine metabolism
Organism: Staphylococcus aureus M0326
4 reactions and 3 genes.

reaction | equation | compartment | EC | gene rule | PMID
ABUTD: Aminobutyraldehyde Dehydrogenase | 4-Aminobutanal + H2O + NAD+ => 4-Aminobutanoate + 2 H+ + NADH | cytosol | 1.2.1.-, 1.2.1.19, 1.2.1.3 | SYE_RS11510 or SYE_RS12610 | -
ABUTR: 4-Aminobutyraldehyde:nad[c]+ oxidoreductase | 4-Aminobutanal + H2O + NADP+ <=> 4-Aminobutanoate + 2 H+ + NADPH | cytosol | 1.2.1.3 | SYE_RS12610 or SYE_RS11510 | -
ASP1DC: Aspartate 1-Decarboxylase | L-aspartate + H+ => beta-alanine + CO2 | cytosol | 4.1.1.11, 4.1.1.15 | 1157020.3.2107.peg | -
BAMPPALDOX: Beta-Aminopropion Aldehyde:NAD+ Oxidoreductase | beta-Aminopropion aldehyde + H2O + NAD+ => beta-alanine + 2 H+ + NADH | cytosol | - | SYE_RS12610 or SYE_RS11510 | -

Genes: SYE_RS11510, SYE_RS12610, 1157020.3.2107.peg